One subsystem of 585528.19 (emmamglass/Gardnerella_Pangenome), a genome-scale metabolic model of Gardnerella vaginalis ATCC 14018 = JCM 11026: 9 reactions and 8 genes.
The model file names no subsystems; reactions are grouped by the subsystem or pathway that their identifiers have in BiGG, VMH, KEGG or MetaCyc, so a group may be only a fragment of its pathway.
The model names genes by KEGG entries, such as gvh:HMPREF9231_0090. These are probably homologs, not this organism's own genes.

reaction | equation | compartment | EC | gene rule | PMID
Hydroxyethylthiazole Kinase | 4-Methyl-5--2-hydroxyethyl-thiazole + ATP <=> 4-Methyl-5--2-phosphoethyl-thiazole + ADP + H+ | cytosol | 2.7.1.50 | gvh:HMPREF9231_0090 or gvg:HMPREF0421_20554 | -
glycine oxidase | Glycine => Iminoglycine + 2 H+ | cytosol | 1.4.3.19 | gvg:HMPREF0421_20253 | -
Hydroxymethylpyrimidine Kinase (Phosphorylating) | Toxopyrimidine + ATP <=> ADP + H+ + 4-Amino-5-phosphomethyl-2-methylpyrimidine | cytosol | 2.7.1.49 | gvg:HMPREF0421_20209 | -
Hydroxymethylpyrimidine Phosphokinase | 4-Amino-5-phosphomethyl-2-methylpyrimidine + ATP <=> 4-Amino-2-methyl-5-diphosphomethylpyrimidine + ADP | cytosol | 2.7.4.7 | gvg:HMPREF0421_20209 | -
rxn02485 | Toxopyrimidine => AIR | cytosol | - | gvg:HMPREF0421_20627 | -
Thiamin Hydrolase | Toxopyrimidine + 4-Methyl-5--2-hydroxyethyl-thiazole => H2O + Thiamin | cytosol | 3.5.99.2 | gvg:HMPREF0421_21010 | -
Thiamine Pyrophosphokinase | ATP + Thiamin <=> AMP + TPP + H+ | cytosol | 2.7.6.2 | gvg:HMPREF0421_21167 | -
Thiamin Diphosphate Phosphohydrolase | TPP + H2O <=> Phosphate + H+ + Thiamine phosphate | cytosol | 3.6.1.15 | psuu:Psuf_007680 | -
Rxnqt-4191.D | Thiamine phosphate + H2O => Thiamin + Phosphate + H+ | cytosol | 3.1.3.-, 3.1.3.100, 3.1.3.2 | psuu:Psuf_007680 | -

Genes: gvh:HMPREF9231_0090, gvg:HMPREF0421_20554, gvg:HMPREF0421_20253, psuu:Psuf_007680, gvg:HMPREF0421_20209, gvg:HMPREF0421_20627, gvg:HMPREF0421_21010, gvg:HMPREF0421_21167

Subsystem: Thiamine metabolism